Lactobacillus brevis strain SF9B (Tjmoutinho/Lactobacillus): Alanine, aspartate and glutamate metabolism
Organism: Levilactobacillus brevis
11 reactions and 12 genes.
The model file names no subsystems; reactions are grouped by the subsystem or pathway that their identifiers have in BiGG, VMH, KEGG or MetaCyc, so a group may be only a fragment of its pathway.

- H2O + NADP + 4-Oxobutanoate → NADPH + Succinate + 2 H+ in the cytosol. Succinate-semialdehyde:NADP+ oxidoreductase (EC 1.2.1.16, 1.2.1.79), encoded by 1580_._169_._peg_._1285.
- H2O + N-Acetyl-L-aspartate ⇌ Acetate + L-Aspartate in the cytosol. N-Acetyl-L-aspartate amidohydrolase (EC 3.5.1.15), encoded by 1580_._169_._peg_._379.
- H2O + ATP + L-Aspartate + L-Glutamine → PPi + AMP + L-Glutamate + 2 H+ + L-Asparagine in the cytosol. L-aspartate:L-glutamine amido-ligase (AMP-forming) (EC 6.3.5.4), encoded by 1580_._169_._peg_._1685.
- ATP + NH3 + L-Glutamate → ADP + Phosphate + L-Glutamine + H+ in the cytosol. L-Glutamate:ammonia ligase (ADP-forming) (EC 6.3.1.2), encoded by 1580_._169_._peg_._1795.
- 2-Oxoglutarate + L-Aspartate ⇌ L-Glutamate + Oxaloacetate in the cytosol. L-Aspartate:2-oxoglutarate aminotransferase (EC 2.6.1.1), encoded by 1580_._169_._peg_._2427 or 1580_._169_._peg_._931.
- L-Glutamate + H+ → CO2 + GABA in the cytosol. L-glutamate 1-carboxy-lyase (4-aminobutanoate-forming) (EC 4.1.1.15), encoded by 1580_._169_._peg_._2332 or 1580_._169_._peg_._844.
- H2O + L-Asparagine → NH3 + L-Aspartate in the cytosol. L-Asparagine amidohydrolase (EC 3.5.1.1, 3.5.1.38), encoded by 1580_._169_._peg_._855.
- ATP + NH3 + L-Aspartate → PPi + AMP + 2 H+ + L-Asparagine in the cytosol. L-Aspartate:ammonia ligase (AMP-forming) (EC 6.3.1.1, 6.3.5.4), encoded by 1580_._169_._peg_._600.
- H2O + NAD + 4-Oxobutanoate → NADH + Succinate + 2 H+ in the cytosol. Succinate-semialdehyde:NAD+ oxidoreductase (EC 1.2.1.16, 1.2.1.24), encoded by 1580_._169_._peg_._1285.
- H2O + 2 ATP + CO2 + NH3 ⇌ 2 ADP + Phosphate + 3 H+ + Carbamoylphosphate in the cytosol. Carbon-dioxide:ammonia ligase (ADP-forming,carbamate-phosphorylating) (EC 6.3.4.16, 6.3.4.16-), encoded by 1580_._169_._peg_._51.
- H2O + NAD + L-Alanine ⇌ NADH + NH3 + Pyruvate + H+ in the cytosol. L-Alanine:NAD+ oxidoreductase (deaminating) (EC 1.4.1.1), encoded by 1580_._169_._peg_._1858.

Genes: 1580_._169_._peg_._1285, 1580_._169_._peg_._1685, 1580_._169_._peg_._379, 1580_._169_._peg_._600, 1580_._169_._peg_._1795, 1580_._169_._peg_._51, 1580_._169_._peg_._1858, 1580_._169_._peg_._2427, 1580_._169_._peg_._931, 1580_._169_._peg_._2332, 1580_._169_._peg_._844, 1580_._169_._peg_._855